Cysteine and methionine metabolism in Holdemania filiformis DSM 12042
Subsystem of . (ModelSEED/MicrobiomeNotebooks), a genome-scale metabolic model of Holdemania filiformis DSM 12042. It holds 14 reactions and 10 genes.
The model file names no subsystems; reactions are grouped by the subsystem or pathway that their identifiers have in BiGG, VMH, KEGG or MetaCyc, so a group may be only a fragment of its pathway.

- H2O + S-Adenosyl-homocysteine ⇌ Adenine + S-Ribosylhomocysteine in the cytosol. S-Adenosyl-L-homocysteine homocysteinylribohydrolase (EC 3.2.2.9), encoded by DKNBGD_06110 or DKNBGD_07890.
- H2O + 5-Methylthioadenosine ⇌ Adenine + 5-Methylthio-D-ribose in the cytosol. Methylthioadenosine methylthioribohydrolase (EC 3.2.2.16, 3.2.2.9), encoded by (DKNBGD_06110 or DKNBGD_07890) and (DKNBGD_06110 or DKNBGD_07890).
- 2-Oxoglutarate + L-Cysteine ⇌ L-Glutamate + Mercaptopyruvate in the cytosol. L-Cysteine:2-oxoglutarate aminotransferase (EC 2.6.1.1, 2.6.1.3), encoded by DKNBGD_02160 or DKNBGD_03885 or DKNBGD_04845 or DKNBGD_04850.
- 2-Oxoglutarate + L-Cysteate ⇌ L-Glutamate + 3-Sulfopyruvate in the cytosol. L-Cysteate:2-oxoglutarate aminotransferase (EC 2.6.1.1), encoded by DKNBGD_02160 or DKNBGD_03885 or DKNBGD_04845 or DKNBGD_04850.
- H2O + S-Adenosyl-homocysteine → Homocysteine + Adenosine in the cytosol. S-Adenosyl-L-homocysteine hydrolase (EC 3.3.1.1), encoded by DKNBGD_16940.
- Homocysteine + 5-Methyltetrahydrofolate → L-Methionine + Tetrahydrofolate in the cytosol. 5-Methyltetrahydrofolate:L-homocysteine S-methyltransferase (EC 2.1.1.13), no gene assigned.
- H2O + ATP + L-Methionine → Phosphate + PPi + S-Adenosyl-L-methionine + H+ in the cytosol. ATP:L-methionine S-adenosyltransferase (EC 2.5.1.6), encoded by DKNBGD_12080.
- S-Adenosyl-L-methionine + H+ → CO2 + S-Adenosylmethioninamine in the cytosol. S-adenosyl-L-methionine carboxy-lyase [(5-deoxy-5-adenosyl)(3-aminopropyl)methylsulfonium-forming] (EC 4.1.1.50), no gene assigned.
- S-Adenosylmethioninamine + Putrescine → H+ + 5-Methylthioadenosine + Spermidine in the cytosol. S-Adenosylmethioninamine:putrescine 3-aminopropyltransferase (EC 2.5.1.16), no gene assigned.
- H+ + 5-Methylthioadenosine + 1-Aminocyclopropane-1-carboxylate → S-Adenosyl-L-methionine in the cytosol. S-adenosyl-L-methionine methylthioadenosine-lyase (1-aminocyclopropane-1-carboxylate-forming) (EC 4.4.1.14), no gene assigned.
- H2O + L-Methionine + trdox ⇌ L-Methionine S-oxide + trdrd in the cytosol. L-methionine:oxidized-thioredoxin S-oxidoreductase (EC 1.8.4.13, 1.8.4.14), encoded by DKNBGD_16935 or DKNBGD_05680.
- H2S2O3 + O-Acetyl-L-homoserine + trdrd → Acetate + H+ + Sulfite + Homocysteine + trdox in the cytosol. O-acetyl-L-homoserine acetate-lyase (L-homocysteine forming), no gene assigned.
- Pyruvate + H2S2O3 → Sulfite + Mercaptopyruvate in the cytosol. 3-Mercaptopyruvate:cyanide sulfurtransferase (EC 2.8.1.2), no gene assigned.
- Acetyl-CoA + L-Homoserine → CoA + O-Acetyl-L-homoserine in the cytosol. Acetyl-CoA:L-homoserine O-acetyltransferase (EC 2.3.1.31), no gene assigned.

Genes: DKNBGD_06110, DKNBGD_07890, DKNBGD_12080, DKNBGD_02160, DKNBGD_03885, DKNBGD_04845, DKNBGD_04850, DKNBGD_16935, DKNBGD_05680, DKNBGD_16940